Glycerophospholipid metabolism in [Ruminococcaceae] bacterium CIM:MAG 1170 1 (metagenomic species pangenome msp_0729)
Subsystem of Gut microbiome atlas model msp_0729, a genome-scale metabolic model of [Ruminococcaceae] bacterium CIM:MAG 1170 1 (metagenomic species pangenome msp_0729). It holds 10 reactions.
The model file names no subsystems; reactions are grouped by the subsystem or pathway that their identifiers have in BiGG, VMH, KEGG or MetaCyc, so a group may be only a fragment of its pathway.

1. sn-Glycerol-3-phosphate:NAD+ 2-oxidoreductase (rxn00611), EC 1.1.1.8, 1.1.1.94, 1.1.1.261
   NADH + H+ + Glycerone-phosphate => NAD + Glycerol-3-phosphate  (cytosol)

2. CDPdiacylglycerol:sn-glycerol-3-phosphate 3-phosphatidyltransferase (rxn06045), EC 2.7.8.5
   Glycerol-3-phosphate + CDP-diacylglycerol => CMP + Phosphatidylglycerophosphate  (cytosol)

3. sn-Glycero-3-phosphocholine glycerophosphohydrolase (rxn00758), EC 3.1.4.2, 3.1.4.46
   H2O + Glycerophosphocholine => Glycerol-3-phosphate + Choline  (cytosol)

4. sn-Glycero-3-phosphoethanolamine glycerophosphohydrolase (rxn01073), EC 3.1.4.2, 3.1.4.46
   H2O + Glycerophosphoethanolamine => Glycerol-3-phosphate + Aminoethanol  (cytosol)

5. CTP:phosphatidate cytidyltransferase (rxn06043), EC 2.7.7.41
   CTP + 1,2-diacyl-sn-glycerol 3-phosphate <=> PPi + CDP-diacylglycerol  (cytosol)

6. rxn06081, EC 2.7.8.-
   CDP-diacylglycerol + Phosphatidylglycerol => CMP + Cardiolipin  (cytosol)

7. rxn06233, EC 1.1.1.101
   NADPH + H+ + Acylglycerone phosphate => NADP + 1-Acyl-sn-glycerol 3-phosphate  (cytosol)

8. S-Adenosyl-L-methionine:phosphatidyl-N-methylethanolamine (rxn05970), EC 2.1.1.71
   S-Adenosyl-homocysteine + H+ + Lecithin => S-Adenosyl-L-methionine + Phosphatidyl-N-dimethylethanolamine  (cytosol)

9. S-Adenosyl-L-methionine:phosphatidylethanolamine N-methyltransferase (rxn06091), EC 2.1.1.17
   S-Adenosyl-L-methionine + Phosphatidylethanolamine => S-Adenosyl-homocysteine + H+ + Phosphatidyl-N-methylethanolamine  (cytosol)

10. S-Adenosyl-L-methionine:phosphatidyl-N-methylethanolamine (rxn06376), EC 2.1.1.71
   S-Adenosyl-L-methionine + Phosphatidyl-N-methylethanolamine <=> S-Adenosyl-homocysteine + Phosphatidyl-N-dimethylethanolamine  (cytosol)